Transport, Inner Membrane in Bosea thiooxidans DSM 9653
Subsystem of EMBL GEMs Bosea thiooxidans DSM 9653, a genome-scale metabolic model of Bosea thiooxidans DSM 9653. It holds 147 reactions and 114 genes.
The model file names no subsystems; reactions are grouped by the subsystem or pathway that their identifiers have in BiGG, VMH, KEGG or MetaCyc, so a group may be only a fragment of its pathway.

1. 2-Acyl-sn-glycero-3-phosphoethanolamine (n-C12:0) transporter via facilitated diffusion (periplasm)
   2-Acyl-sn-glycero-3-phosphoethanolamine (n-C12:0) [periplasm] -> 2-Acyl-sn-glycero-3-phosphoethanolamine (n-C12:0) [cytosol]

2. 2-Acyl-sn-glycero-3-phosphoethanolamine (n-C14:0) transporter via facilitated diffusion (periplasm)
   2-Acyl-sn-glycero-3-phosphoethanolamine (n-C14:0) [periplasm] -> 2-Acyl-sn-glycero-3-phosphoethanolamine (n-C14:0) [cytosol]

3. 2-Acyl-sn-glycero-3-phosphoethanolamine (n-C14:1) transporter via facilitated diffusion (periplasm)
   2-Acyl-sn-glycero-3-phosphoethanolamine (n-C14:1) [periplasm] -> 2-Acyl-sn-glycero-3-phosphoethanolamine (n-C14:1) [cytosol]

4. 2-Acyl-sn-glycero-3-phosphoethanolamine (n-C16:1) transporter via facilitated diffusion (periplasm)
   2-Acyl-sn-glycero-3-phosphoethanolamine (n-C16:1) [periplasm] -> 2-Acyl-sn-glycero-3-phosphoethanolamine (n-C16:1) [cytosol]

5. 2-Acyl-sn-glycero-3-phosphoethanolamine (n-C18:1) transporter via facilitated diffusion (periplasm)
   2-Acyl-sn-glycero-3-phosphoethanolamine (n-C18:1) [periplasm] -> 2-Acyl-sn-glycero-3-phosphoethanolamine (n-C18:1) [cytosol]

6. 2-Acyl-sn-glycero-3-phosphoglycerol (n-C12:0) transporter via facilitated diffusion (periplasm)
   2-Acyl-sn-glycero-3-phosphoglycerol (n-C12:0) [periplasm] -> 2-Acyl-sn-glycero-3-phosphoglycerol (n-C12:0) [cytosol]

7. 2-Acyl-sn-glycero-3-phosphoglycerol (n-C14:0) transporter via facilitated diffusion (periplasm)
   2-Acyl-sn-glycero-3-phosphoglycerol (n-C14:0) [periplasm] -> 2-Acyl-sn-glycero-3-phosphoglycerol (n-C14:0) [cytosol]

8. 2-Acyl-sn-glycero-3-phosphoglycerol (n-C14:1) transporter via facilitated diffusion (periplasm)
   2-Acyl-sn-glycero-3-phosphoglycerol (n-C14:1) [periplasm] -> 2-Acyl-sn-glycero-3-phosphoglycerol (n-C14:1) [cytosol]

9. 2-Acyl-sn-glycero-3-phosphoglycerol (n-C16:0) transporter via facilitated diffusion (periplasm)
   2-Acyl-sn-glycero-3-phosphoglycerol (n-C16:0) [periplasm] -> 2-Acyl-sn-glycero-3-phosphoglycerol (n-C16:0) [cytosol]

10. 2-Acyl-sn-glycero-3-phosphoglycerol (n-C16:1) transporter via facilitated diffusion (periplasm)
   2-Acyl-sn-glycero-3-phosphoglycerol (n-C16:1) [periplasm] -> 2-Acyl-sn-glycero-3-phosphoglycerol (n-C16:1) [cytosol]

11. 2-Acyl-sn-glycero-3-phosphoglycerol (n-C18:0) transporter via facilitated diffusion (periplasm)
   2-Acyl-sn-glycero-3-phosphoglycerol (n-C18:0) [periplasm] -> 2-Acyl-sn-glycero-3-phosphoglycerol (n-C18:0) [cytosol]

12. 2-Acyl-sn-glycero-3-phosphoglycerol (n-C18:1) transporter via facilitated diffusion (periplasm)
   2-Acyl-sn-glycero-3-phosphoglycerol (n-C18:1) [periplasm] -> 2-Acyl-sn-glycero-3-phosphoglycerol (n-C18:1) [cytosol]

13. 2DHGLCNkt tpp
   H+ [periplasm] + 2-Dehydro-D-gluconate [periplasm] -> H+ [cytosol] + 2-Dehydro-D-gluconate [cytosol]

14. 3OXOADPt LPAREN pp RPAREN
   H+ [periplasm] + 3-Oxoadipate [periplasm] <-> H+ [cytosol] + 3-Oxoadipate [cytosol]
   Genes: WP_055727870.1

15. 4-hydroxybenzoaldehyde transport in via proton symport  (periplasm)
   H+ [periplasm] + 4-Hydroxybenzaldehyde [periplasm] -> H+ [cytosol] + 4-Hydroxybenzaldehyde [cytosol]

16. 4 hydroxyphenylacetate transport in via proton symport periplasm
   H+ [periplasm] + 4-Hydroxyphenylacetate [periplasm] -> H+ [cytosol] + 4-Hydroxyphenylacetate [cytosol]
   Genes: WP_055728010.1 or WP_055728699.1

17. Acetate reversible transport via proton symport (periplasm)
   Acetate [periplasm] + H+ [periplasm] <-> Acetate [cytosol] + H+ [cytosol]
   Genes: WP_055727564.1

18. Adenosine transport in via proton symport (periplasm)
   Adenosine [periplasm] + H+ [periplasm] <-> Adenosine [cytosol] + H+ [cytosol]

19. 2-oxoglutarate reversible transport via symport (periplasm)
   2-Oxoglutarate [periplasm] + H+ [periplasm] <-> 2-Oxoglutarate [cytosol] + H+ [cytosol]
   Genes: WP_055727870.1 or WP_079591725.1

20. D-alanyl-D-alanine (DalaDala) transport via ABC system (periplasm)
   ATP [cytosol] + H2O [cytosol] + D-Alanyl-D-alanine [periplasm] -> ADP [cytosol] + D-Alanyl-D-alanine [cytosol] + H+ [cytosol] + Phosphate [cytosol]
   Genes: WP_055728518.1 and WP_055728520.1 and WP_055728521.1 and WP_055728522.1 and WP_055728523.1

21. L-arabinose transport via proton antiport (periplasm)
   L-Arabinose [cytosol] + H+ [periplasm] -> H+ [cytosol] + L-Arabinose [periplasm]
   Genes: WP_055729279.1 or WP_079591008.1

22. L-arginine transport via ABC system (periplasm), EC 3.6.3.21
   ATP [cytosol] + H2O [cytosol] + L-Arginine [periplasm] -> ADP [cytosol] + L-Arginine [cytosol] + H+ [cytosol] + Phosphate [cytosol]
   Genes: (WP_055727755.1 and WP_079591601.1) or (WP_055729361.1 and WP_055730554.1 and WP_079591317.1 and WP_079591935.1)

23. Arsenite transporter via sodium antiport (periplasm)
   Arsenite [cytosol] + Sodium [periplasm] -> Sodium [cytosol] + Arsenite [periplasm]
   Genes: WP_079591532.1

24. L-aspartate transport via ABC system (periplasm), EC 3.6.3.21
   ATP [cytosol] + H2O [cytosol] + L-Aspartate [periplasm] -> ADP [cytosol] + L-Aspartate [cytosol] + H+ [cytosol] + Phosphate [cytosol]
   Genes: (WP_055729632.1 and WP_079591058.1 and WP_079591470.1) or (WP_055729361.1 and WP_055730554.1 and WP_079591317.1 and WP_079591935.1)

25. Aspartate transport via proton symport (2 H) (periplasm)
   L-Aspartate [periplasm] + 2 H+ [periplasm] -> L-Aspartate [cytosol] + 2 H+ [cytosol]
   Genes: WP_055727564.1

26. L-aspartate transport in via proton symport (periplasm)
   L-Aspartate [periplasm] + H+ [periplasm] -> L-Aspartate [cytosol] + H+ [cytosol]
   Genes: WP_055727564.1

27. Butanesulfonate transport via ABC system (periplasm)
   ATP [cytosol] + H2O [cytosol] + Butanesulfonate [periplasm] -> ADP [cytosol] + Butanesulfonate [cytosol] + H+ [cytosol] + Phosphate [cytosol]
   Genes: (WP_055727238.1 and WP_079591505.1 and WP_079591506.1) or (WP_055728677.1 and WP_055730013.1 and WP_079591664.1) or (WP_055728677.1 and WP_055730013.1 and WP_079591962.1)

28. Benzaldehyde transport in via proton symport (periplasm)
   H+ [periplasm] + Benzaldehyde [periplasm] -> H+ [cytosol] + Benzaldehyde [cytosol]

29. Benzoate transport in via proton symport (periplasm)
   H+ [periplasm] + Benzoate [periplasm] -> H+ [cytosol] + Benzoate [cytosol]
   Genes: WP_055727564.1 or WP_079591053.1

30. L-Cysteinylglycine (Cys-Gly) transport via ABC system (periplasm)
   ATP [cytosol] + H2O [cytosol] + Cys-Gly [periplasm] -> ADP [cytosol] + Cys-Gly [cytosol] + H+ [cytosol] + Phosphate [cytosol]
   Genes: WP_055728518.1 and WP_055728520.1 and WP_055728521.1 and WP_055728522.1 and WP_055728523.1

31. Choline transport via ABC system (periplasm)
   ATP [cytosol] + H2O [cytosol] + Choline [periplasm] -> ADP [cytosol] + Choline [cytosol] + H+ [cytosol] + Phosphate [cytosol]
   Genes: (WP_055726193.1 and WP_055726194.1 and WP_055726195.1) or (WP_055726193.1 and WP_055726194.1 and WP_055726476.1) or (WP_055726822.1 and WP_055726823.1 and WP_055726824.1 and WP_055726850.1)

32. CO2 transporter via diffusion (periplasm)
   CO2 [periplasm] <-> CO2 [cytosol]
   Genes: none (spontaneous)

33. L-carnitine transport via ABC system (periplasm)
   ATP [cytosol] + H2O [cytosol] + L-Carnitine [periplasm] -> ADP [cytosol] + L-Carnitine [cytosol] + H+ [cytosol] + Phosphate [cytosol]
   Genes: (WP_055726193.1 and WP_055726194.1 and WP_055726195.1) or (WP_055726193.1 and WP_055726194.1 and WP_055726476.1)

34. L-carnitine outward transport (H+ antiport)
   L-Carnitine [periplasm] + H+ [periplasm] <-> L-Carnitine [cytosol] + H+ [cytosol]
   Genes: WP_079591183.1

35. D-carnitine outward transport (H+ antiport)
   D-Carnitine [periplasm] + H+ [periplasm] <-> D-Carnitine [cytosol] + H+ [cytosol]
   Genes: WP_079591183.1

36. Crotonobetaine transport via ABC system (periplasm)
   ATP [cytosol] + H2O [cytosol] + Crotonobetaine [periplasm] -> ADP [cytosol] + Crotonobetaine [cytosol] + H+ [cytosol] + Phosphate [cytosol]

37. Cronobetaine outward transport (H+ antiport)
   Crotonobetaine [periplasm] + H+ [periplasm] <-> Crotonobetaine [cytosol] + H+ [cytosol]
   Genes: WP_079591183.1

38. Cyanate transport via proton symport (periplasm)
   Cyanate [periplasm] + H+ [periplasm] -> Cyanate [cytosol] + H+ [cytosol]
   Genes: WP_055729847.1

39. Cytidine transport in via proton symport (periplasm)
   Cytidine [periplasm] + H+ [periplasm] <-> Cytidine [cytosol] + H+ [cytosol]

40. D-alanine transport in via proton symport (periplasm)
   D-Alanine [periplasm] + H+ [periplasm] -> D-Alanine [cytosol] + H+ [cytosol]

41. D-arabinose transport via proton antiport (periplasm)
   H+ [periplasm] + D Arabinose [cytosol] -> H+ [cytosol] + D Arabinose [periplasm]
   Genes: WP_055726945.1 or WP_055729279.1 or WP_079591008.1

42. 1-deoxy-d-xyluose transport
   H+ [periplasm] + 1-deoxy-D-xylulose [periplasm] -> 1-deoxy-D-xylulose [cytosol] + H+ [cytosol]

43. Ethanesulfonate transport via ABC system (periplasm)
   ATP [cytosol] + H2O [cytosol] + Ethanesulfonate [periplasm] -> ADP [cytosol] + Ethanesulfonate [cytosol] + H+ [cytosol] + Phosphate [cytosol]
   Genes: (WP_055727238.1 and WP_055730750.1 and WP_079591505.1) or (WP_055727238.1 and WP_079591505.1 and WP_079591506.1) or (WP_055728327.1 and WP_055730013.1 and WP_079591575.1) or (WP_055728677.1 and WP_055730013.1 and WP_079591962.1)

44. Ethanol reversible transport via diffusion (periplasm)
   Ethanol [periplasm] <-> Ethanol [cytosol]
   Genes: none (spontaneous)

45. Fatty-acid--CoA ligase (isobutanoate transport via vectoral Co-A coupling)
   ATP [cytosol] + Coenzyme A [cytosol] + H+ [periplasm] + Isobutyrate [periplasm] -> AMP [cytosol] + H+ [cytosol] + Diphosphate [cytosol] + Isobutyryl-CoA [cytosol]
   Genes: WP_055729624.1

46. Fatty-acid--CoA ligase (butanoate transport via vectoral Co-A coupling)
   ATP [cytosol] + Coenzyme A [cytosol] + Butyrate (n-C4:0) [periplasm] + H+ [periplasm] -> AMP [cytosol] + Butanoyl-CoA [cytosol] + H+ [cytosol] + Diphosphate [cytosol]
   Genes: WP_055729624.1

47. Fatty-acid--CoA ligase (isovalerate transport via vectoral Co-A coupling)
   ATP [cytosol] + Coenzyme A [cytosol] + H+ [periplasm] + 3-Methylbutanoic acid [periplasm] -> AMP [cytosol] + H+ [cytosol] + Diphosphate [cytosol] + Isovaleryl-CoA [cytosol]
   Genes: WP_055729624.1

48. Iron (II) transport via ABC system (GTP) (periplasm)
   GTP [cytosol] + H2O [cytosol] + Fe2+ [periplasm] -> Fe2+ [cytosol] + GDP [cytosol] + H+ [cytosol] + Phosphate [cytosol]
   Genes: WP_055726982.1

49. Iron (III) transport via ABC system (GTP) (periplasm)
   GTP [cytosol] + H2O [cytosol] + Fe3+ [periplasm] -> Fe3+ [cytosol] + GDP [cytosol] + H+ [cytosol] + Phosphate [cytosol]
   Genes: WP_055726982.1

50. Enterochelin transport2 via ABC system periplasm
   ATP [cytosol] + Enterochelin [cytosol] + H2O [cytosol] -> ADP [cytosol] + H+ [cytosol] + Phosphate [cytosol] + Enterochelin [periplasm]
   Genes: WP_079592048.1

51. Enterochelin transport (secretion)
   Enterochelin [cytosol] + H+ [periplasm] -> H+ [cytosol] + Enterochelin [periplasm]
   Genes: WP_055729377.1

52. Fumarate transport via proton symport (2 H) (periplasm)
   Fumarate [periplasm] + 2 H+ [periplasm] -> Fumarate [cytosol] + 2 H+ [cytosol]
   Genes: WP_055727564.1

53. Sn-glycerol-3-phosphocholine transport via ABC system (periplasm)
   ATP [cytosol] + H2O [cytosol] + Sn-Glycero-3-phosphocholine [periplasm] -> ADP [cytosol] + Sn-Glycero-3-phosphocholine [cytosol] + H+ [cytosol] + Phosphate [cytosol]
   Genes: (WP_055727306.1 and WP_055728347.1 and WP_055728348.1 and WP_055728350.1) or (WP_055728347.1 and WP_055728348.1 and WP_055728350.1 and WP_055728351.1)

54. Sn-glycerol-3-phosphoethanolamine transport via ABC system (periplasm)
   ATP [cytosol] + H2O [cytosol] + Sn-Glycero-3-phosphoethanolamine [periplasm] -> ADP [cytosol] + Sn-Glycero-3-phosphoethanolamine [cytosol] + H+ [cytosol] + Phosphate [cytosol]
   Genes: (WP_055727306.1 and WP_055728347.1 and WP_055728348.1 and WP_055728350.1) or (WP_055728347.1 and WP_055728348.1 and WP_055728350.1 and WP_055728351.1)

55. Sn-glycerol-3-phosphoglycerol transport via ABC system (periplasm)
   ATP [cytosol] + H2O [cytosol] + Glycerophosphoglycerol [periplasm] -> ADP [cytosol] + Glycerophosphoglycerol [cytosol] + H+ [cytosol] + Phosphate [cytosol]
   Genes: (WP_055727306.1 and WP_055728347.1 and WP_055728348.1 and WP_055728350.1) or (WP_055728347.1 and WP_055728348.1 and WP_055728350.1 and WP_055728351.1)

56. Sn-glycerol-3-phosphoethanolamine transport via ABC system (periplasm)
   ATP [cytosol] + H2O [cytosol] + Sn-Glycero-3-phospho-1-inositol [periplasm] -> ADP [cytosol] + Sn-Glycero-3-phospho-1-inositol [cytosol] + H+ [cytosol] + Phosphate [cytosol]
   Genes: (WP_055727306.1 and WP_055728347.1 and WP_055728348.1 and WP_055728350.1) or (WP_055728347.1 and WP_055728348.1 and WP_055728350.1 and WP_055728351.1)

57. Sn-glycerol-3-phosphoserine transport via ABC system (periplasm)
   ATP [cytosol] + H2O [cytosol] + Glycerophosphoserine [periplasm] -> ADP [cytosol] + Glycerophosphoserine [cytosol] + H+ [cytosol] + Phosphate [cytosol]
   Genes: (WP_055727306.1 and WP_055728347.1 and WP_055728348.1 and WP_055728350.1) or (WP_055728347.1 and WP_055728348.1 and WP_055728350.1 and WP_055728351.1)

58. D-glucuronate transport via proton symport, reversible (periplasm)
   D-Glucuronate [periplasm] + H+ [periplasm] <-> D-Glucuronate [cytosol] + H+ [cytosol]

59. L-glutamate transport via ABC system (periplasm), EC 3.6.3.21
   ATP [cytosol] + H2O [cytosol] + L-Glutamate [periplasm] -> ADP [cytosol] + L-Glutamate [cytosol] + H+ [cytosol] + Phosphate [cytosol]
   Genes: (WP_055729632.1 and WP_079591058.1 and WP_079591470.1) or (WP_055729361.1 and WP_055730554.1 and WP_079591317.1 and WP_079591935.1)

60. L-glutamate transport via proton symport, reversible (periplasm)
   L-Glutamate [periplasm] + H+ [periplasm] <-> L-Glutamate [cytosol] + H+ [cytosol]
   Genes: WP_055727564.1

61. Glycine betaine transport via ABC system (periplasm)
   ATP [cytosol] + H2O [cytosol] + Glycine betaine [periplasm] -> ADP [cytosol] + Glycine betaine [cytosol] + H+ [cytosol] + Phosphate [cytosol]
   Genes: (WP_055726824.1 and WP_055726850.1) or (WP_055726193.1 and WP_055726194.1 and WP_055726195.1) or (WP_055726193.1 and WP_055726194.1 and WP_055726476.1) or (WP_055726822.1 and WP_055726823.1 and WP_055726824.1 and WP_055726850.1)

62. Glycine betaine transport via proton symport (periplasm)
   Glycine betaine [periplasm] + H+ [periplasm] -> Glycine betaine [cytosol] + H+ [cytosol]
   Genes: WP_079591183.1

63. Sn-Glycerol 2-phosphate transport via ABC system (periplasm)
   ATP [cytosol] + H2O [cytosol] + Glycerol 2-phosphate [periplasm] -> ADP [cytosol] + Glycerol 2-phosphate [cytosol] + H+ [cytosol] + Phosphate [cytosol]
   Genes: (WP_055727306.1 and WP_055728347.1 and WP_055728348.1 and WP_055728350.1) or (WP_055728347.1 and WP_055728348.1 and WP_055728350.1 and WP_055728351.1)

64. Sn-Glycerol 3-phosphate transport via ABC system (periplasm), EC 3.6.3.20
   ATP [cytosol] + H2O [cytosol] + Glycerol 3-phosphate [periplasm] -> ADP [cytosol] + Glycerol 3-phosphate [cytosol] + H+ [cytosol] + Phosphate [cytosol]
   Genes: (WP_055727306.1 and WP_055728347.1 and WP_055728348.1 and WP_055728350.1) or (WP_055728347.1 and WP_055728348.1 and WP_055728350.1 and WP_055728351.1)

65. Glycerol transport via channel (periplasm)
   Glycerol [cytosol] <-> Glycerol [periplasm]
   Genes: none (spontaneous)

66. H2O transport via diffusion (periplasm)
   H2O [periplasm] <-> H2O [cytosol]
   Genes: WP_079591902.1 (can also be spontaneous)

67. Hexanoate transport via proton symport, reversible (periplasm)
   H+ [periplasm] + Hexanoate (n-C6:0) [periplasm] <-> H+ [cytosol] + Hexanoate (n-C6:0) [cytosol]

68. L-histidine transport via ABC system (periplasm), EC 3.6.3.21
   ATP [cytosol] + H2O [cytosol] + L-Histidine [periplasm] -> ADP [cytosol] + H+ [cytosol] + L-Histidine [cytosol] + Phosphate [cytosol]
   Genes: (WP_055727755.1 and WP_079591601.1) or (WP_055729361.1 and WP_055730554.1 and WP_079591317.1 and WP_079591935.1)

69. L-histidine reversible transport via proton symport (periplasm)
   H+ [periplasm] + L-Histidine [periplasm] <-> H+ [cytosol] + L-Histidine [cytosol]

70. H+/K+ gastric/non-gastric P-ATPase and ABC ATPase (periplasm), EC 3.6.3.12
   ATP [cytosol] + H2O [cytosol] + Potassium [periplasm] -> ADP [cytosol] + Potassium [cytosol] + Phosphate [cytosol] + H+ [periplasm]
   Genes: WP_055729583.1 and WP_055729585.1 and WP_079591482.1

71. L-isoleucine transport via ABC system (periplasm)
   ATP [cytosol] + H2O [cytosol] + L-Isoleucine [periplasm] -> ADP [cytosol] + H+ [cytosol] + L-Isoleucine [cytosol] + Phosphate [cytosol]
   Genes: (WP_055729361.1 and WP_055730554.1 and WP_079591317.1 and WP_079591935.1) or (WP_055727196.1 and WP_055727639.1 and WP_055727950.1 and WP_055727952.1 and WP_079591989.1) or (WP_055727639.1 and WP_055727950.1 and WP_055727952.1 and WP_055727953.1 and WP_079591989.1) or (WP_055727950.1 and WP_055727952.1 and WP_055727953.1 and WP_055727955.1 and WP_079591989.1)

72. Isethionate transport via ABC system (periplasm)
   ATP [cytosol] + H2O [cytosol] + Isethionic acid [periplasm] -> ADP [cytosol] + H+ [cytosol] + Isethionic acid [cytosol] + Phosphate [cytosol]
   Genes: (WP_055727238.1 and WP_055730750.1 and WP_079591505.1) or (WP_055727238.1 and WP_079591505.1 and WP_079591506.1) or (WP_055728327.1 and WP_055730013.1 and WP_079591575.1) or (WP_055728677.1 and WP_055730013.1 and WP_079591664.1) or (WP_055728677.1 and WP_055730013.1 and WP_079591962.1)

73. KDO(2)-lipid IV A transport via ABC system (periplasm)
   ATP [cytosol] + H2O [cytosol] + KDO(2)-lipid IV(A) [cytosol] -> ADP [cytosol] + H+ [cytosol] + Phosphate [cytosol] + KDO(2)-lipid IV(A) [periplasm]
   Genes: WP_055729081.1

74. Lactose transport via proton aniport (periplasm)
   Lactose [cytosol] + H+ [periplasm] -> H+ [cytosol] + Lactose [periplasm]
   Genes: WP_055729279.1 or WP_079591008.1

75. L-leucine transport via ABC system (periplasm)
   ATP [cytosol] + H2O [cytosol] + L-Leucine [periplasm] -> ADP [cytosol] + H+ [cytosol] + L-Leucine [cytosol] + Phosphate [cytosol]
   Genes: (WP_055727196.1 and WP_055727950.1 and WP_055727952.1 and WP_079591989.1) or (WP_055729361.1 and WP_055730554.1 and WP_079591317.1 and WP_079591935.1) or (WP_055727196.1 and WP_055727639.1 and WP_055727950.1 and WP_055727952.1 and WP_079591989.1) or (WP_055727639.1 and WP_055727950.1 and WP_055727952.1 and WP_055727953.1 and WP_079591989.1) or (WP_055727950.1 and WP_055727952.1 and WP_055727953.1 and WP_055727955.1 and WP_079591989.1)

76. Malate transport via proton symport (2 H) (periplasm)
   2 H+ [periplasm] + L-Malate [periplasm] -> 2 H+ [cytosol] + L-Malate [cytosol]
   Genes: WP_055727564.1

77. Methanol reversible transport via diffusion (periplasm)
   Methanol [periplasm] <-> Methanol [cytosol]
   Genes: none (spontaneous)

78. L-methionine transport via ABC system (periplasm)
   ATP [cytosol] + H2O [cytosol] + L-Methionine [periplasm] -> ADP [cytosol] + H+ [cytosol] + L-Methionine [cytosol] + Phosphate [cytosol]
   Genes: (WP_055726650.1 and WP_079591612.1) or (WP_055726650.1 and WP_055726651.1 and WP_079591612.1) or (WP_055729361.1 and WP_055730554.1 and WP_079591317.1 and WP_079591935.1)

79. Methanesulfonate transport via ABC system (periplasm)
   ATP [cytosol] + H2O [cytosol] + Methanesulfonate [periplasm] -> ADP [cytosol] + H+ [cytosol] + Methanesulfonate [cytosol] + Phosphate [cytosol]
   Genes: (WP_055727238.1 and WP_055730750.1 and WP_079591505.1) or (WP_055727238.1 and WP_079591505.1 and WP_079591506.1) or (WP_055728327.1 and WP_055730013.1 and WP_079591575.1) or (WP_055728677.1 and WP_055730013.1 and WP_079591962.1)

80. Oxalate:Formate antiporter (periplasm)
   Formate [cytosol] + Oxalate [periplasm] <-> Oxalate [cytosol] + Formate [periplasm]
   Genes: WP_055726705.1

81. Phosphatidate transport via ABC system (n-C12:0, periplasm)
   ATP [cytosol] + H2O [cytosol] + 1,2-didodecanoyl-sn-glycerol 3-phosphate [cytosol] -> ADP [cytosol] + H+ [cytosol] + Phosphate [cytosol] + 1,2-didodecanoyl-sn-glycerol 3-phosphate [periplasm]
   Genes: WP_055729081.1

82. Phosphatidate transport via ABC system (n-C14:0, periplasm)
   ATP [cytosol] + H2O [cytosol] + 1,2-ditetradecanoyl-sn-glycerol 3-phosphate [cytosol] -> ADP [cytosol] + H+ [cytosol] + Phosphate [cytosol] + 1,2-ditetradecanoyl-sn-glycerol 3-phosphate [periplasm]
   Genes: WP_055729081.1

83. Phosphatidate transport via ABC system (n-C14:1, periplasm)
   ATP [cytosol] + H2O [cytosol] + 1,2-ditetradec-7-enoyl-sn-glycerol 3-phosphate [cytosol] -> ADP [cytosol] + H+ [cytosol] + Phosphate [cytosol] + 1,2-ditetradec-7-enoyl-sn-glycerol 3-phosphate [periplasm]
   Genes: WP_055729081.1

84. Phosphatidate transport via ABC system (n-C16:0, periplasm)
   ATP [cytosol] + H2O [cytosol] + 1,2-dihexadecanoyl-sn-glycerol 3-phosphate [cytosol] -> ADP [cytosol] + H+ [cytosol] + Phosphate [cytosol] + 1,2-dihexadecanoyl-sn-glycerol 3-phosphate [periplasm]
   Genes: WP_055729081.1

85. Phosphatidate transport via ABC system (n-C16:1, periplasm)
   ATP [cytosol] + H2O [cytosol] + 1,2-dihexadec-9-enoyl-sn-glycerol 3-phosphate [cytosol] -> ADP [cytosol] + H+ [cytosol] + Phosphate [cytosol] + 1,2-dihexadec-9-enoyl-sn-glycerol 3-phosphate [periplasm]
   Genes: WP_055729081.1

86. Phosphatidate transport via ABC system (n-C18:0, periplasm)
   ATP [cytosol] + H2O [cytosol] + 1,2-dioctadecanoyl-sn-glycerol 3-phosphate [cytosol] -> ADP [cytosol] + H+ [cytosol] + Phosphate [cytosol] + 1,2-dioctadecanoyl-sn-glycerol 3-phosphate [periplasm]
   Genes: WP_055729081.1

87. Phosphatidate transport via ABC system (n-C18:1, periplasm)
   ATP [cytosol] + H2O [cytosol] + 1,2-dioctadec-11-enoyl-sn-glycerol 3-phosphate [cytosol] -> ADP [cytosol] + H+ [cytosol] + Phosphate [cytosol] + 1,2-dioctadec-11-enoyl-sn-glycerol 3-phosphate [periplasm]
   Genes: WP_055729081.1

88. Phosphatidylethanolamine transport via ABC system (n-C12:0, periplasm)
   ATP [cytosol] + H2O [cytosol] + Phosphatidylethanolamine (didodecanoyl, n-C12:0) [cytosol] -> ADP [cytosol] + H+ [cytosol] + Phosphate [cytosol] + Phosphatidylethanolamine (didodecanoyl, n-C12:0) [periplasm]
   Genes: WP_055729081.1

89. Phosphatidylethanolamine transport via ABC system (n-C14:0, periplasm)
   ATP [cytosol] + H2O [cytosol] + Phosphatidylethanolamine (ditetradecanoyl, n-C14:0) [cytosol] -> ADP [cytosol] + H+ [cytosol] + Phosphate [cytosol] + Phosphatidylethanolamine (ditetradecanoyl, n-C14:0) [periplasm]
   Genes: WP_055729081.1

90. Phosphatidylethanolamine transport via ABC system (n-C14:1, periplasm)
   ATP [cytosol] + H2O [cytosol] + Phosphatidylethanolamine (ditetradec-7-enoyl, n-C14:1) [cytosol] -> ADP [cytosol] + H+ [cytosol] + Phosphate [cytosol] + Phosphatidylethanolamine (ditetradec-7-enoyl, n-C14:1) [periplasm]
   Genes: WP_055729081.1

91. Phosphatidylethanolamine transport via ABC system (n-C16:0, periplasm)
   ATP [cytosol] + H2O [cytosol] + Phosphatidylethanolamine (dihexadecanoyl, n-C16:0) [cytosol] -> ADP [cytosol] + H+ [cytosol] + Phosphate [cytosol] + Phosphatidylethanolamine (dihexadecanoyl, n-C16:0) [periplasm]
   Genes: WP_055729081.1

92. Phosphatidylethanolamine transport via ABC system (n-C16:1, periplasm)
   ATP [cytosol] + H2O [cytosol] + Phosphatidylethanolamine (dihexadec-9enoyl, n-C16:1) [cytosol] -> ADP [cytosol] + H+ [cytosol] + Phosphate [cytosol] + Phosphatidylethanolamine (dihexadec-9enoyl, n-C16:1) [periplasm]
   Genes: WP_055729081.1

93. Phosphatidylethanolamine transport via ABC system (n-C18:0, periplasm)
   ATP [cytosol] + H2O [cytosol] + Phosphatidylethanolamine (dioctadecanoyl, n-C18:0) [cytosol] -> ADP [cytosol] + H+ [cytosol] + Phosphate [cytosol] + Phosphatidylethanolamine (dioctadecanoyl, n-C18:0) [periplasm]
   Genes: WP_055729081.1

94. Phosphatidylethanolamine transport via ABC system (n-C18:1, periplasm)
   ATP [cytosol] + H2O [cytosol] + Phosphatidylethanolamine (dioctadec-11-enoyl, n-C18:1) [cytosol] -> ADP [cytosol] + H+ [cytosol] + Phosphate [cytosol] + Phosphatidylethanolamine (dioctadec-11-enoyl, n-C18:1) [periplasm]
   Genes: WP_055729081.1

95. Phosphatidylglycerol transport via ABC system (n-C12:0, periplasm)
   ATP [cytosol] + H2O [cytosol] + Phosphatidylglycerol (didodecanoyl, n-C12:0) [cytosol] -> ADP [cytosol] + H+ [cytosol] + Phosphate [cytosol] + Phosphatidylglycerol (didodecanoyl, n-C12:0) [periplasm]
   Genes: WP_055729081.1

96. Phosphatidylglycerol transport via ABC system (n-C14:0, periplasm)
   ATP [cytosol] + H2O [cytosol] + Phosphatidylglycerol (ditetradecanoyl, n-C14:0) [cytosol] -> ADP [cytosol] + H+ [cytosol] + Phosphate [cytosol] + Phosphatidylglycerol (ditetradecanoyl, n-C14:0) [periplasm]
   Genes: WP_055729081.1

97. Phosphatidylglycerol transport via ABC system (n-C14:1, periplasm)
   ATP [cytosol] + H2O [cytosol] + Phosphatidylglycerol (ditetradec-7-enoyl, n-C14:1) [cytosol] -> ADP [cytosol] + H+ [cytosol] + Phosphate [cytosol] + Phosphatidylglycerol (ditetradec-7-enoyl, n-C14:1) [periplasm]
   Genes: WP_055729081.1

98. Phosphatidylglycerol transport via ABC system (n-C16:0, periplasm)
   ATP [cytosol] + H2O [cytosol] + Phosphatidylglycerol (dihexadecanoyl, n-C16:0) [cytosol] -> ADP [cytosol] + H+ [cytosol] + Phosphate [cytosol] + Phosphatidylglycerol (dihexadecanoyl, n-C16:0) [periplasm]
   Genes: WP_055729081.1

99. Phosphatidylglycerol transport via ABC system (n-C16:1, periplasm)
   ATP [cytosol] + H2O [cytosol] + Phosphatidylglycerol (dihexadec-9-enoyl, n-C16:1) [cytosol] -> ADP [cytosol] + H+ [cytosol] + Phosphate [cytosol] + Phosphatidylglycerol (dihexadec-9-enoyl, n-C16:1) [periplasm]
   Genes: WP_055729081.1

100. Phosphatidylglycerol transport via ABC system (n-C18:0, periplasm)
   ATP [cytosol] + H2O [cytosol] + Phosphatidylglycerol (dioctadecanoyl, n-C18:0) [cytosol] -> ADP [cytosol] + H+ [cytosol] + Phosphate [cytosol] + Phosphatidylglycerol (dioctadecanoyl, n-C18:0) [periplasm]
   Genes: WP_055729081.1

101. Phosphatidylglycerol transport via ABC system (n-C18:1, periplasm)
   ATP [cytosol] + H2O [cytosol] + Phosphatidylglycerol (dioctadec-11-enoyl, n-C18:1) [cytosol] -> ADP [cytosol] + H+ [cytosol] + Phosphate [cytosol] + Phosphatidylglycerol (dioctadec-11-enoyl, n-C18:1) [periplasm]
   Genes: WP_055729081.1

102. Phosphatidylglycerophosphate transport via ABC system (n-C12:0, periplasm)
   ATP [cytosol] + H2O [cytosol] + Phosphatidylglycerophosphate (didodecanoyl, n-C12:0) [cytosol] -> ADP [cytosol] + H+ [cytosol] + Phosphate [cytosol] + Phosphatidylglycerophosphate (didodecanoyl, n-C12:0) [periplasm]
   Genes: WP_055729081.1

103. Phosphatidylglycerophosphate transport via ABC system (n-C14:0, periplasm)
   ATP [cytosol] + H2O [cytosol] + Phosphatidylglycerophosphate (ditetradecanoyl, n-C14:0) [cytosol] -> ADP [cytosol] + H+ [cytosol] + Phosphate [cytosol] + Phosphatidylglycerophosphate (ditetradecanoyl, n-C14:0) [periplasm]
   Genes: WP_055729081.1

104. Phosphatidylglycerophosphate transport via ABC system (n-C14:1, periplasm)
   ATP [cytosol] + H2O [cytosol] + Phosphatidylglycerophosphate (ditetradec-7-enoyl, n-C14:1) [cytosol] -> ADP [cytosol] + H+ [cytosol] + Phosphate [cytosol] + Phosphatidylglycerophosphate (ditetradec-7-enoyl, n-C14:1) [periplasm]
   Genes: WP_055729081.1

105. Phosphatidylglycerophosphate transport via ABC system (n-C16:0, periplasm)
   ATP [cytosol] + H2O [cytosol] + Phosphatidylglycerophosphate (dihexadecanoyl, n-C16:0) [cytosol] -> ADP [cytosol] + H+ [cytosol] + Phosphate [cytosol] + Phosphatidylglycerophosphate (dihexadecanoyl, n-C16:0) [periplasm]
   Genes: WP_055729081.1

106. Phosphatidylglycerophosphate transport via ABC system (n-C16:1, periplasm)
   ATP [cytosol] + H2O [cytosol] + Phosphatidylglycerophosphate (dihexadec-9-enoyl, n-C16:1) [cytosol] -> ADP [cytosol] + H+ [cytosol] + Phosphate [cytosol] + Phosphatidylglycerophosphate (dihexadec-9-enoyl, n-C16:1) [periplasm]
   Genes: WP_055729081.1

107. Phosphatidylglycerophosphate transport via ABC system (n-C18:0, periplasm)
   ATP [cytosol] + H2O [cytosol] + Phosphatidylglycerophosphate (dioctadecanoyl, n-C18:0) [cytosol] -> ADP [cytosol] + H+ [cytosol] + Phosphate [cytosol] + Phosphatidylglycerophosphate (dioctadecanoyl, n-C18:0) [periplasm]
   Genes: WP_055729081.1

108. Phosphatidylglycerophosphate transport via ABC system (n-C18:1, periplasm)
   ATP [cytosol] + H2O [cytosol] + Phosphatidylglycerophosphate (dioctadec-11-enoyl, n-C18:1) [cytosol] -> ADP [cytosol] + H+ [cytosol] + Phosphate [cytosol] + Phosphatidylglycerophosphate (dioctadec-11-enoyl, n-C18:1) [periplasm]
   Genes: WP_055729081.1

109. Phosphate transport in via three Na+ symporter (periplasm)
   3 Sodium [periplasm] + Phosphate [periplasm] -> 3 Sodium [cytosol] + Phosphate [cytosol]
   Genes: WP_055730382.1

110. Inorganic diphosphatase (one proton translocation) (periplasm), EC 3.6.1.1
   H2O [cytosol] + Diphosphate [cytosol] -> 2 Phosphate [cytosol] + H+ [periplasm]
   Genes: WP_055726288.1

111. H+/Propionate symporter (periplasm)
   H+ [periplasm] + Propionate (n-C3:0) [periplasm] -> H+ [cytosol] + Propionate (n-C3:0) [cytosol]

112. 3-phenylpropionate transport via proton symport, reversible (periplasm)
   H+ [periplasm] + Phenylpropanoate [periplasm] <-> H+ [cytosol] + Phenylpropanoate [cytosol]
   Genes: WP_079591158.1

113. L-proline transport via ABC system (periplasm)
   ATP [cytosol] + H2O [cytosol] + L-Proline [periplasm] -> ADP [cytosol] + H+ [cytosol] + Phosphate [cytosol] + L-Proline [cytosol]
   Genes: (WP_055726193.1 and WP_055726194.1 and WP_055726195.1) or (WP_055726193.1 and WP_055726194.1 and WP_055726476.1) or (WP_055729361.1 and WP_055730554.1 and WP_079591317.1 and WP_079591935.1)

114. L-proline reversible transport via proton symport (periplasm)
   H+ [periplasm] + L-Proline [periplasm] <-> H+ [cytosol] + L-Proline [cytosol]
   Genes: WP_079591183.1

115. L-Prolinylglycine (Pro-Gly) transport via ABC system (periplasm)
   ATP [cytosol] + H2O [cytosol] + L-Prolinylglycine [periplasm] -> ADP [cytosol] + H+ [cytosol] + Phosphate [cytosol] + L-Prolinylglycine [cytosol]
   Genes: WP_055728518.1 and WP_055728520.1 and WP_055728521.1 and WP_055728522.1 and WP_055728523.1

116. Putrescine transport via ABC system (periplasm), EC 3.6.3.31
   ATP [cytosol] + H2O [cytosol] + Putrescine [periplasm] -> ADP [cytosol] + H+ [cytosol] + Phosphate [cytosol] + Putrescine [cytosol]
   Genes: WP_079591121.1 or (WP_055726787.1 and WP_079591449.1 and WP_079591451.1) or (WP_055729505.1 and WP_055730618.1 and WP_055730619.1 and WP_079591629.1) or (WP_055730618.1 and WP_055730619.1 and WP_055730621.1 and WP_079591629.1)

117. D-ribose transport via ABC system (periplasm), EC 3.6.3.17
   ATP [cytosol] + H2O [cytosol] + D-Ribose [periplasm] -> ADP [cytosol] + H+ [cytosol] + Phosphate [cytosol] + D-Ribose [cytosol]
   Genes: WP_055728334.1

118. Salmochelin S4 transport via ABC system periplasm
   ATP [cytosol] + H2O [cytosol] + Salmochelin-S4 [cytosol] -> ADP [cytosol] + H+ [cytosol] + Phosphate [cytosol] + Salmochelin-S4 [periplasm]
   Genes: WP_079592048.1

119. Shikimate transport in via proton symport (periplasm)
   H+ [periplasm] + Shikimate [periplasm] -> H+ [cytosol] + Shikimate [cytosol]
   Genes: WP_055727711.1 or WP_055727870.1

120. Sulfite transport via ABC system (periplasm)
   ATP [cytosol] + H2O [cytosol] + Sulfite [periplasm] -> ADP [cytosol] + H+ [cytosol] + Phosphate [cytosol] + Sulfite [cytosol]
   Genes: WP_055727028.1 and WP_055727030.1 and WP_079591287.1 and WP_079591288.1

121. Succinate transport via proton symport (2 H) (periplasm)
   2 H+ [periplasm] + Succinate [periplasm] -> 2 H+ [cytosol] + Succinate [cytosol]
   Genes: WP_055727564.1

122. Sulfoacetate transport via ABC system (periplasm)
   ATP [cytosol] + H2O [cytosol] + Sulfoacetate [periplasm] -> ADP [cytosol] + H+ [cytosol] + Phosphate [cytosol] + Sulfoacetate [cytosol]
   Genes: (WP_055727238.1 and WP_079591505.1 and WP_079591506.1) or (WP_055728677.1 and WP_055730013.1 and WP_079591962.1)

123. D Tartrate facilitated transport periplasm
   D-tartrate [periplasm] <-> D-tartrate [cytosol]

124. Taurine transport via ABC system (periplasm), EC 3.6.3.36
   ATP [cytosol] + H2O [cytosol] + Taurine [periplasm] -> ADP [cytosol] + H+ [cytosol] + Phosphate [cytosol] + Taurine [cytosol]
   Genes: (WP_055727238.1 and WP_055730750.1 and WP_079591505.1) or (WP_055728327.1 and WP_055730013.1 and WP_079591575.1) or (WP_055728677.1 and WP_055730013.1 and WP_079591664.1) or (WP_055728677.1 and WP_055730013.1 and WP_079591962.1)

125. L-threonine transport via ABC system (periplasm)
   ATP [cytosol] + H2O [cytosol] + L-Threonine [periplasm] -> ADP [cytosol] + H+ [cytosol] + Phosphate [cytosol] + L-Threonine [cytosol]
   Genes: (WP_055727196.1 and WP_055727639.1 and WP_055727950.1 and WP_055727952.1 and WP_079591989.1) or (WP_055727639.1 and WP_055727950.1 and WP_055727952.1 and WP_055727953.1 and WP_079591989.1)

126. L-tyrosine reversible transport via proton symport (periplasm)
   H+ [periplasm] + L-Tyrosine [periplasm] <-> H+ [cytosol] + L-Tyrosine [cytosol]
   Genes: WP_055728147.1

127. UHBZ1t LPAREN pp RPAREN
   H+ [periplasm] + 4-Hydroxybenzoate [periplasm] <-> 4-Hydroxybenzoate [cytosol] + H+ [cytosol]
   Genes: WP_079591053.1

128. Uracil transport in via proton symport (periplasm)
   H+ [periplasm] + Uracil [periplasm] -> H+ [cytosol] + Uracil [cytosol]
   Genes: WP_055728935.1

129. L-valine transport via ABC system (periplasm)
   ATP [cytosol] + H2O [cytosol] + L-Valine [periplasm] -> ADP [cytosol] + H+ [cytosol] + Phosphate [cytosol] + L-Valine [cytosol]
   Genes: (WP_055729361.1 and WP_055730554.1 and WP_079591317.1 and WP_079591935.1) or (WP_055727196.1 and WP_055727639.1 and WP_055727950.1 and WP_055727952.1 and WP_079591989.1) or (WP_055727639.1 and WP_055727950.1 and WP_055727952.1 and WP_055727953.1 and WP_079591989.1) or (WP_055727950.1 and WP_055727952.1 and WP_055727953.1 and WP_055727955.1 and WP_079591989.1)

130. D-xylose transport via ABC system (periplasm)
   ATP [cytosol] + H2O [cytosol] + D-Xylose [periplasm] -> ADP [cytosol] + H+ [cytosol] + Phosphate [cytosol] + D-Xylose [cytosol]
   Genes: WP_055727769.1 and WP_055728342.1 and WP_079591982.1

131. Arsenate reversible transport via symport (periplasm)
   H+ [periplasm] + Arsenate [periplasm] <-> Arsenate [cytosol] + H+ [cytosol]

132. Arsenate transporter via sodium antiport (periplasm)
   Arsenate [cytosol] + Sodium [periplasm] -> Sodium [cytosol] + Arsenate [periplasm]
   Genes: WP_079591532.1

133. Chromate transport via ABC system (periplasm)
   ATP [cytosol] + H2O [cytosol] + Chromate [periplasm] -> ADP [cytosol] + H+ [cytosol] + Phosphate [cytosol] + Chromate [cytosol]
   Genes: WP_055727028.1 and WP_055727030.1 and WP_079591287.1 and WP_079591288.1

134. Chromate transport out via proton antiport (cytoplasm to periplasm)
   H+ [periplasm] + Chromate [cytosol] -> H+ [cytosol] + Chromate [periplasm]
   Genes: WP_055726459.1 and WP_055727772.1

135. L-cysteine export via ABC system (cytoplasm to periplasm), EC 3.6.3.21
   ATP [cytosol] + L-Cysteine [cytosol] + H2O [cytosol] -> ADP [cytosol] + H+ [cytosol] + Phosphate [cytosol] + L-Cysteine [periplasm]
   Genes: WP_055727269.1 and WP_079591187.1

136. L-cysteine uptake via ABC system (periplasm), EC 3.6.3.21
   ATP [cytosol] + H2O [cytosol] + L-Cysteine [periplasm] -> ADP [cytosol] + L-Cysteine [cytosol] + H+ [cytosol] + Phosphate [cytosol]
   Genes: WP_055726933.1 and WP_055727755.1 and WP_079591601.1

137. L-cysteine export via facilitated transport
   L-Cysteine [cytosol] -> L-Cysteine [periplasm]
   Genes: WP_079592332.1

138. Glutathione export via ABC system (cytoplasm to periplasm)
   ATP [cytosol] + Reduced glutathione [cytosol] + H2O [cytosol] -> ADP [cytosol] + H+ [cytosol] + Phosphate [cytosol] + Reduced glutathione [periplasm]
   Genes: WP_055727269.1 and WP_079591187.1

139. Reduced glutathione via ABC system (periplasm)
   ATP [cytosol] + H2O [cytosol] + Reduced glutathione [periplasm] -> ADP [cytosol] + Reduced glutathione [cytosol] + H+ [cytosol] + Phosphate [cytosol]
   Genes: (WP_055727844.1 and WP_055728376.1 and WP_055730423.1 and WP_079591101.1) or (WP_055727844.1 and WP_055730423.1 and WP_079591101.1 and WP_079591504.1) or (WP_055727844.1 and WP_055730423.1 and WP_079591504.1 and WP_079592313.1)

140. Indole transport via proton symport, irreversible (periplasm)
   H+ [cytosol] + Indole [cytosol] -> H+ [periplasm] + Indole [periplasm]
   Genes: WP_079591407.1 or (WP_055730787.1 and WP_079591407.1) or (WP_055726899.1 and WP_055730787.1 and WP_079591407.1)

141. Indole transport via proton symport, reversible (periplasm)
   H+ [periplasm] + Indole [periplasm] <-> H+ [cytosol] + Indole [cytosol]

142. L-lysine transport via ABC system (periplasm), EC 3.6.3.21
   ATP [cytosol] + H2O [cytosol] + L-Lysine [periplasm] -> ADP [cytosol] + H+ [cytosol] + L-Lysine [cytosol] + Phosphate [cytosol]
   Genes: (WP_055727755.1 and WP_079591601.1) or (WP_055726379.1 and WP_055726380.1 and WP_055728710.1 and WP_079591479.1)

143. L-lysine transport out via proton antiport (cytoplasm to periplasm)
   L-Lysine [cytosol] + H+ [periplasm] -> H+ [cytosol] + L-Lysine [periplasm]
   Genes: WP_055726733.1

144. Melibiose transport in via symport (periplasm)
   H+ [periplasm] + Melibiose [periplasm] -> H+ [cytosol] + Melibiose [cytosol]

145. Melibiose transport in via antiport (periplasm)
   Melibiose [cytosol] + H+ [periplasm] -> H+ [cytosol] + Melibiose [periplasm]
   Genes: WP_055729279.1 or WP_079591008.1

146. Spermidine transport via ABC system (periplasm), EC 3.6.3.31
   ATP [cytosol] + H2O [cytosol] + Spermidine [periplasm] -> ADP [cytosol] + H+ [cytosol] + Phosphate [cytosol] + Spermidine [cytosol]
   Genes: WP_055726787.1 and WP_079591449.1 and WP_079591451.1

147. Spermidine transport out via proton antiport (periplasm)
   Spermidine [cytosol] + H+ [periplasm] -> H+ [cytosol] + Spermidine [periplasm]
   Genes: WP_055726484.1 and WP_079591911.1

Genes: WP_055727870.1, WP_055728010.1, WP_055728699.1, WP_055727564.1, WP_079591725.1, WP_055728518.1, WP_055728520.1, WP_055728521.1, WP_055728522.1, WP_055728523.1, WP_055729279.1, WP_079591008.1, WP_055727755.1, WP_079591601.1, WP_055729361.1, WP_055730554.1, WP_079591317.1, WP_079591935.1, WP_079591532.1, WP_055729632.1, WP_079591058.1, WP_079591470.1, WP_055727238.1, WP_079591505.1, WP_079591506.1, WP_055728677.1, WP_055730013.1, WP_079591664.1, WP_079591962.1, WP_079591053.1, WP_055726193.1, WP_055726194.1, WP_055726195.1, WP_055726476.1, WP_055726822.1, WP_055726823.1, WP_055726824.1, WP_055726850.1, WP_079591183.1, WP_055727028.1, WP_055727030.1, WP_079591287.1, WP_079591288.1, WP_055726459.1, WP_055727772.1, WP_055729847.1, WP_055727269.1, WP_079591187.1, WP_055726933.1, WP_079592332.1, WP_055726945.1, WP_055730750.1, WP_055728327.1, WP_079591575.1, WP_055729624.1, WP_055726982.1, WP_079592048.1, WP_055729377.1, WP_055727306.1, WP_055728347.1, WP_055728348.1, WP_055728350.1, WP_055728351.1, WP_055727844.1, WP_055728376.1, WP_055730423.1, WP_079591101.1, WP_079591504.1, WP_079592313.1, WP_079591902.1, WP_055729583.1, WP_055729585.1, WP_079591482.1, WP_055727196.1, WP_055727639.1, WP_055727950.1, WP_055727952.1, WP_079591989.1, WP_055727953.1, WP_055727955.1, WP_079591407.1, WP_055730787.1, WP_055726899.1, WP_055729081.1, WP_055726379.1, WP_055726380.1, WP_055728710.1, WP_079591479.1, WP_055726733.1, WP_055726650.1, WP_079591612.1, WP_055726651.1, WP_055726705.1, WP_055730382.1, WP_055726288.1, WP_079591158.1, WP_079591121.1, WP_055726787.1, WP_079591449.1, WP_079591451.1, WP_055729505.1, WP_055730618.1, WP_055730619.1, WP_079591629.1, WP_055730621.1, WP_055728334.1, WP_055727711.1, WP_055726484.1, WP_079591911.1, WP_055728147.1, WP_055728935.1, WP_055727769.1, WP_055728342.1, WP_079591982.1